Path2Models BMID000000142574: Reactions with no subsystem
Organism: Alistipes finegoldii (strain DSM 17242 / JCM 16770 / AHN 2437 / CCUG 46020 / CIP 107999)
11 reactions and 22 genes.

reaction | equation | compartment | EC | gene rule | PMID
succinate:acceptor oxidoreductase | AH2 + fumarate(2-) <-> succinate(2-) + an oxidized electron acceptor | intracellular | 1.3.99.1 | Alfi_2236 or Alfi_2237 or Alfi_2238 | -
O3-acetyl-L-serine:thiosulfate 2-amino-2-carboxyethyltransferase (reducing, L-cysteine-forming) | H(+) + thioredoxin + trioxidosulfanidosulfate(1-) + O-acetyl-L-serine zwitterion <-> thioredoxin disulfide + acetate + L-cysteine zwitterion + HSO(3)(-) | intracellular | 2.5.1.47, 2.5.1.49, 4.2.99.8 | Alfi_2104 or Alfi_3249 | -
Coenzyme B:coenzyme M:methanophenazine oxidoreductase | coenzyme M + Coenzyme B <-> CoM-S-S-CoB(4-) | intracellular | 1.8.98.1 | Alfi_2100 or Alfi_2099 or Alfi_2101 | -
Cystathionine L-homocysteine-lyase (deaminating) | H2O + cystathionine <-> homocysteine zwitterion + NH4(+) + pyruvate | intracellular | 4.4.1.8 | Alfi_3028 | -
2-Acetolactate pyruvate-lyase (carboxylating) | pyruvate + 2-Hydroxyethyl-ThPP <-> H(+) + 2-acetyllactate + Thiamine diphosphate | intracellular | 2.2.1.6 | Alfi_1458 or Alfi_1459 | -
pyruvate:NAD+ 2-oxidoreductase (CoA-acetylating) | CoA + pyruvate + NAD(+) <-> NADH(2-) + CO(2) + acetyl-CoA(4-) | intracellular | 1.2.1.-, 1.2.1.51, 1.2.4.1, 1.8.1.4, 2.3.1.12 | Alfi_1193 or Alfi_3291 | -
2-Oxoglutarate dehydrogenase complex | CoA + 2-oxoglutarate + NAD(+) <-> NADH(2-) + CO(2) + succinyl-CoA(5-) | intracellular | 1.2.1.52, 1.2.4.2, 1.8.1.4, 2.3.1.61 | Alfi_0047 or Alfi_0048 or Alfi_3269 or Alfi_3270 or Alfi_3271 or Alfi_3272 or Alfi_3291 | -
2-oxoglutarate:[dihydrolipoyllysine-residue succinyltransferase]-lipoyllysine 2-oxidoreductase (decarboxylating, acceptor-succinylating) | 2 H(+) + 2-oxoglutarate + Enzyme N6-(lipoyl)lysine <-> CO(2) + [Dihydrolipoyllysine-residue succinyltransferase] S-succinyldihydrolipoyllysine | intracellular | 1.2.4.2 | Alfi_0047 or Alfi_0048 or Alfi_3269 or Alfi_3270 or Alfi_3271 or Alfi_3272 or Alfi_3291 | -
RXN-13158.c | NAD(+) + (2R,3S)-3-isopropylmalate(2-) <-> NADH(2-) + CO(2) + 4-methyl-2-oxopentanoate | intracellular | 1.1.1.85 | Alfi_1454 | -
3-isopropylmalate dehydratase | (2S)-2-isopropylmalate(2-) <-> (2R,3S)-3-isopropylmalate(2-) | intracellular | 4.2.1.33 | Alfi_1451 or Alfi_1452 | -
BIOMASS_REACTION | glycine + L-tyrosine zwitterion + L-aspartate(1-) + L-lysinium(1+) + L-threonine zwitterion + L-isoleucine zwitterion + L-leucine zwitterion + L-valine zwitterion + L-argininium(1+) + L-asparagine zwitterion + glutamate(1-) + L-glutamine zwitterion + L-proline + L-histidine zwitterion + L-alanine zwitterion + L-serine + L-cysteine zwitterion + L-methionine zwitterion + L-phenylalanine + L-tryptophan zwitterion + AMP + GMP(3-) + CMP + UMP(2-) + dAMP + dGMP(2-) + dCMP(2-) + dTMP + glycogen + ATP -> ADP + phosphate + biomass | biomass | - | - | -

Genes: Alfi_2236, Alfi_2237, Alfi_2238, Alfi_2104, Alfi_3249, Alfi_1458, Alfi_1459, Alfi_2100, Alfi_2099, Alfi_2101, Alfi_3028, Alfi_1193, Alfi_3291, Alfi_0047, Alfi_0048, Alfi_3269, Alfi_3270, Alfi_3271, Alfi_3272, Alfi_1454, Alfi_1451, Alfi_1452